# Cardiolipin Biosynthesis CL(18:1(9Z)/22:5(4Z,7Z,10Z,13Z,16Z)/22:5(7Z,10Z,13Z,16Z,19Z)/14:0) (SMP0216059, PW217752)

Organism: Homo sapiens
Category: Metabolite Pathway / Metabolic

## Summary
Cardiolipin (CL) is an important component of the inner mitochondrial membrane where it constitutes about 20% of the total lipid composition. It is essential for the optimal function of numerous enzymes that are involved in mitochondrial energy metabolism (Wikipedia). Cardiolipin biosynthesis occurs mainly in the mitochondria, but there also exists an alternative synthesis route for CDP-diacylglycerol that takes place in the endoplasmic reticulum. This second route may supplement this pathway. All membrane-localized enzymes are coloured dark green in the image. First, dihydroxyacetone phosphate (or glycerone phosphate) from glycolysis is used by the cytosolic enzyme glycerol-3-phosphate dehydrogenase [NAD(+)] to synthesize sn-glycerol 3-phosphate. Second, the mitochondrial outer membrane enzyme glycerol-3-phosphate acyltransferase esterifies an acyl-group to the sn-1 position of sn-glycerol 3-phosphate to form 1-acyl-sn-glycerol 3-phosphate (lysophosphatidic acid or LPA). Third, the enzyme 1-acyl-sn-glycerol-3-phosphate acyltransferase converts LPA into phosphatidic acid (PA or 1,2-diacyl-sn-glycerol 3-phosphate) by esterifying an acyl-group to the sn-2 position of the glycerol backbone. PA is then transferred to the inner mitochondrial membrane to continue cardiolipin synthesis. Fourth, magnesium-dependent phosphatidate cytidylyltransferase catalyzes the conversion of PA into CDP-diacylglycerol. Fifth, CDP-diacylglycerol--glycerol-3-phosphate 3-phosphatidyltransferase synthesizes phosphatidylglycerophosphate (PGP). Sixth, phosphatidylglycerophosphatase and protein-tyrosine phosphatase dephosphorylates PGP to form phosphatidylglycerol (PG). Last, cardiolipin synthase catalyzes the synthesis of cardiolipin by transferring a phosphatidyl group from a second CDP-diacylglycerol to PG. It requires a divalent metal cation cofactor.

## Reactions among these elements
1. Dihydroxyacetone phosphate + NADH => Glycerol 3-phosphate + NAD; catalyst: Glycerol-3-phosphate dehydrogenase [NAD(+)], cytoplasmic (GPD1)
2. Oleoyl-CoA + Glycerol 3-phosphate => Coenzyme A + LysoPA(18:1(9Z)/0:0); catalyst: Glycerol-3-phosphate acyltransferase (GPAM), glycerol-3-phosphate acyltransferase
3. LysoPA(18:1(9Z)/0:0) + Osbondoyl-CoA => PA(18:1(9Z)/22:5(4Z,7Z,10Z,13Z,16Z)) + Coenzyme A; catalyst: 1-Acyl-sn-glycerol-3-phosphate acyltransferase epsilon (AGPAT5)
4. Cytidine triphosphate + PA(18:1(9Z)/22:5(4Z,7Z,10Z,13Z,16Z)) => Pyrophosphate + CDP-DG(18:1(9Z)/22:5(4Z,7Z,10Z,13Z,16Z)); catalyst: Phosphatidate cytidylyltransferase 2 (CDS2)
5. CDP-DG(18:1(9Z)/22:5(4Z,7Z,10Z,13Z,16Z)) + Glycerol 3-phosphate => PGP(18:1(9Z)/22:5(4Z,7Z,10Z,13Z,16Z)) + Cytidine monophosphate; catalyst: CDP-diacylglycerol--glycerol-3-phosphate 3-phosphatidyltransferase, mitochondrial (PGS1)

## Proteins
Glycerol-3-phosphate dehydrogenase [NAD(+)], cytoplasmic (GPD1, P21695); 1-Acyl-sn-glycerol-3-phosphate acyltransferase epsilon (AGPAT5, Q9NUQ2); Phosphatidate cytidylyltransferase 2 (CDS2, O95674); CDP-diacylglycerol--glycerol-3-phosphate 3-phosphatidyltransferase, mitochondrial (PGS1, Q32NB8); Phosphatidylglycerophosphatase and protein-tyrosine phosphatase 1 (PTPMT1, Q8WUK0); Cardiolipin synthase (CRLS1, Q9UJA2); Glycerol-3-phosphate acyltransferase

## Genes in the diagram
GPAM

## Metabolites
CDP-DG(18:1(9Z)/22:5(4Z,7Z,10Z,13Z,16Z)); Coenzyme A; Cytidine monophosphate; Cytidine triphosphate; Dihydroxyacetone phosphate; Glycerol 3-phosphate; Hydrogen Ion; LysoPA(18:1(9Z)/0:0); NAD; NADH; Oleoyl-CoA; Osbondoyl-CoA; PA(18:1(9Z)/22:5(4Z,7Z,10Z,13Z,16Z)); PG(16:0/16:0); PGP(18:1(9Z)/22:5(4Z,7Z,10Z,13Z,16Z)); Phosphate; Pyrophosphate; Water

## References
PMID 16678169, PMID 21173190, PMID 22409430, PMID 18238778, PMID 16460752, PMID 24549054, PMID 7772607, PMID 14702039, PMID 17974005